488.146 (emmamglass/PATHGENN): Tryptophan metabolism
Organism: Neisseria mucosa
8 reactions and 10 genes.
The model file names no subsystems; reactions are grouped by the subsystem or pathway that their identifiers have in BiGG, VMH, KEGG or MetaCyc, so a group may be only a fragment of its pathway.
Identifiers like vei:Veis_0353 are KEGG genes, often of other species, which seem to stand in for this genome's matching genes.

reaction | equation | compartment | EC | gene rule | PMID
Indole Acetamide Hydrolase | Indole-3-acetamide + H2O -> Indoleacetate + NH3 | cytosol | 3.5.1.4 | vei:Veis_0353 or nfv:FAH67_07935 or lagg:B0E33_10030 | -
Indole-3-acetaldehyde:NAD+ oxidoreductase | Indoleacetaldehyde + H2O + NAD <-> NADH + 2 H+ + Indoleacetate | cytosol | 1.2.1.3 | nsf:FAH66_01885 | -
3-Indoleacetonitrile aminohydrolase | 3-Indoleacetonitrile + 2 H2O <-> NH3 + Indoleacetate | cytosol | 3.5.5.1 | pse:NH8B_1273 | -
5-Hydroxyindoleacetaldehyde:NAD+ oxidoreductase | 5-Hydroxyindoleacetaldehyde + H2O + NAD <-> 5-Hydroxyindoleacetate + NADH + 2 H+ | cytosol | 1.2.1.3 | nsf:FAH66_01885 | -
2-Aminomuconate Aminohydrolase | o-Aminomuconate + H2O -> 4-Oxalocrotonate + NH3 | cytosol | 3.5.99.5 | lug:FPZ22_13385 or foh:FORMA_06680 | -
Hydorogen-peroxide:hydrogen-peroxide oxidoreductase | 2 3-Hydroxyanthranilate + 4 O2 -> 2 O2- + Cinnavalininate + 2 H2O2 + 2 H+ | cytosol | 1.11.1.21, 1.11.1.6 | nms:NMBM01240355_0222 | -
2-Oxoadipate Dehydrogenase Complex | NAD + CoA + 2-Oxoadipate <-> Glutaryl-CoA + NADH + CO2 | cytosol | 1.2.4.2, 1.8.1.4, 2.3.1.61 | nsf:FAH66_01230 | -
3-Hydroxyanthranilate:oxygen 3,4-oxidoreductase (decyclizing) | O2 + 3-Hydroxyanthranilate -> 2-Amino-3-carboxymuconate semialdehyde | cytosol | 1.13.11.6 | mart:BTR34_07375 | -